# Glycerophospholipid metabolism - Listeria ivanovii WSLC3009
KEGG pathway liw00564
Organism: Listeria ivanovii WSLC3009 (Prokaryotes > Bacteria > Bacilli > Listeria)
Genes are placed on KEGG's reference pathway by orthology. The organism may not use every step.
Only part of this genome's gene assignments is listed here.
Class: Metabolism > Lipid metabolism

Reactions
Phosphatidate => CDP-diacylglycerol. CTP + Phosphatidate <=> Diphosphate + CDP-diacylglycerol (R01799, EC 2.7.7.41). Catalysed by phosphatidate cytidylyltransferase: AX25_06815.
1,2-Diacyl-sn-glycerol => Phosphatidate. ATP + 1,2-Diacyl-sn-glycerol <=> ADP + Phosphatidate (R02240, EC 2.7.1.107). Catalysed by diacylglycerol kinase (ATP): AX25_09305.
Phosphatidylcholine => Choline phosphate + 1,2-Diacyl-sn-glycerol. Phosphatidylcholine + H2O <=> 1,2-Diacyl-sn-glycerol + Choline phosphate (R01312, EC 3.1.4.3). Catalysed by phospholipase C: AX25_01145, AX25_06395.
sn-Glycero-3-phosphocholine => sn-Glycerol 3-phosphate + Choline. sn-Glycero-3-phosphocholine + H2O <=> Choline + sn-Glycerol 3-phosphate (R01030, EC 3.1.4.46). Catalysed by glycerophosphoryl diester phosphodiesterase: AX25_06695.
sn-Glycerol 3-phosphate <=> Glycerone phosphate. sn-Glycerol 3-phosphate + NAD+ <=> Glycerone phosphate + NADH + H+ (R00842, EC 1.1.1.94). Catalysed by glycerol-3-phosphate dehydrogenase (NAD(P)+): gpsA (AX25_10260).
1-Acyl-sn-glycerol 3-phosphate => Phosphatidate. Phosphatidate + CoA <=> 1-Acyl-sn-glycerol 3-phosphate + Acyl-CoA (R02241, EC 2.3.1.51). Catalysed by 1-acyl-sn-glycerol-3-phosphate acyltransferase: AX25_08590.
sn-Glycerol 3-phosphate <=> Glycerone phosphate. sn-Glycerol 3-phosphate + NADP+ <=> Glycerone phosphate + NADPH + H+ (R00844, EC 1.1.1.94). Catalysed by glycerol-3-phosphate dehydrogenase (NAD(P)+): gpsA.
sn-Glycerol 3-phosphate <=> Glycerone phosphate. sn-Glycerol 3-phosphate + FAD <=> Glycerone phosphate + FADH2 (R00848, EC 1.1.5.3). Catalysed by glycerol-3-phosphate dehydrogenase: AX25_06700.
sn-Glycerol 3-phosphate => CDP-glycerol. CTP + sn-Glycerol 3-phosphate <=> Diphosphate + CDP-glycerol (R00856, EC 2.7.7.39). Catalysed by glycerol-3-phosphate cytidylyltransferase: AX25_05575.
sn-Glycerol 3-phosphate => 1-Acyl-sn-glycerol 3-phosphate. Acyl phosphate + sn-Glycerol 3-phosphate <=> 1-Acyl-sn-glycerol 3-phosphate + Orthophosphate (R12241, EC 2.3.1.275). Catalysed by acyl phosphate:glycerol-3-phosphate acyltransferase: AX25_06665.
Phosphatidylethanolamine => Ethanolamine phosphate + 1,2-Diacyl-sn-glycerol. Phosphatidylethanolamine + H2O <=> 1,2-Diacyl-sn-glycerol + Ethanolamine phosphate (R02052, EC 3.1.4.3). Catalysed by phospholipase C: AX25_01145, AX25_06395.
Ethanolamine <=> Acetaldehyde. Ethanolamine <=> Acetaldehyde + Ammonia (R00749, EC 4.3.1.7). Catalysed by ethanolamine ammonia-lyase large subunit: AX25_05975; ethanolamine ammonia-lyase small subunit: AX25_05980.
sn-Glycero-3-phosphoethanolamine => Ethanolamine + sn-Glycerol 3-phosphate. sn-Glycero-3-phosphoethanolamine + H2O <=> Ethanolamine + sn-Glycerol 3-phosphate (R01470, EC 3.1.4.46). Catalysed by glycerophosphoryl diester phosphodiesterase: AX25_06695.
CDP-diacylglycerol => Phosphatidylglycerophosphate. CDP-diacylglycerol + sn-Glycerol 3-phosphate <=> CMP + Phosphatidylglycerophosphate (R01801, EC 2.7.8.5). Catalysed by CDP-diacylglycerol---glycerol-3-phosphate 3-phosphatidyltransferase: AX25_07225.
Phosphatidylglycerol => 1,2-Diacyl-sn-glycerol + 1,2-Diacyl-sn-glycerol. Phosphatidylglycerol + H2O <=> 1,2-Diacyl-sn-glycerol + sn-Glycerol 3-phosphate (R02027, EC 3.1.4.3). Catalysed by phospholipase C: AX25_01145, AX25_06395.
Phosphatidylglycerol => Cardiolipin. 2 Phosphatidylglycerol <=> Cardiolipin + Glycerol (R07390, EC 2.7.8.-). Catalysed by cardiolipin synthase A/B: AX25_12925.
